Propanoate metabolism in Ruminococcus sp. 5_1_39BFAA
Subsystem of 457412.0 (lanl/friendlyNets), a genome-scale metabolic model of Ruminococcus sp. 5_1_39BFAA. It holds 7 reactions and 14 genes.
The model file names no subsystems; reactions are grouped by the subsystem or pathway that their identifiers have in BiGG, VMH, KEGG or MetaCyc, so a group may be only a fragment of its pathway.

- H+ + D-methylmalonyl-CoA => CO2 + Propionyl-CoA in the cytosol. (S)-methylmalonyl-CoA carboxy-lyase (propanoyl-CoA-forming) (EC 4.1.1.41, 4.1.1.94, 7.2.4.3), encoded by EES77705.1 or EES77708.1 or EES77704.1.
- CoA + 2-Oxobutyrate <=> Formate + Propionyl-CoA in the cytosol. propanoyl-CoA:formate C-propanoyltransferase (EC 2.3.1.-, 2.3.1.54), encoded by EES77012.1 or EES78230.2.
- Phosphate + Propionyl-CoA <=> Propionyl phosphate + CoA in the cytosol. propanoyl-CoA:phosphate propanoyltransferase (EC 2.3.1.-, 2.3.1.222, 2.3.1.8), encoded by EES77883.2.
- Glycerone-phosphate => 2-Oxopropanal + Phosphate in the cytosol. glycerone-phosphate phosphate-lyase (methylglyoxal-forming) (EC 4.2.3.3), encoded by EES78047.1.
- NADPH + H+ + 2-Oxopropanal <=> Acetol + NADP in the cytosol. aldose reductase (methylglyoxal) (EC 1.1.1.-), encoded by EES77079.1.
- 1,2-Propanediol + NAD <=> L-Lactaldehyde + NADH + H+ in the cytosol. Propane-1,2-diol:NAD+ oxidoreductase (EC 1.1.1.77), encoded by EES76248.1.
- Propanal + NADH + H+ <=> Optal + NAD in the cytosol. Propane-1,3-diol:NAD+ 1-oxidoreductase (EC 1.1.1.1, 1.1.1.202), encoded by EES76998.1 or EES76473.1 or EES76539.1 or EQM98756.1 or EES78294.1.